One subsystem of iPneu (maureencarey/paradigm), a genome-scale metabolic model of an organism or community that the file does not name: 9 reactions.
The model file names no subsystems; reactions are grouped by the subsystem or pathway that their identifiers have in BiGG, VMH, KEGG or MetaCyc, so a group may be only a fragment of its pathway.

1. Metabolism (Formation/Degradation) of LystyrIle
   2 H2O + Lysyl-Tyrosyl-Isoleucine -> L-Isoleucine + L-Lysine + L-Tyrosine  (cytoplasm)

2. Metabolism (Formation/Degradation) of LeuLeuTrp
   2 H2O + Leucyl-Leucyl-Tryptophan -> 2 L-Leucine + L-Tryptophan  (cytoplasm)

3. Metabolism (Formation/Degradation) of ValLeuPhe
   2 H2O + Valyl-Leucyl-Phenylalanine -> L-Leucine + L-Phenylalanine + L-Valine  (cytoplasm)

4. Metabolism (Formation/Degradation) of IleArgIle
   2 H2O + Isoleucyl-Arginyl-Isoleucine -> L-Arginine + 2 L-Isoleucine  (cytoplasm)

5. Metabolism (Formation/Degradation) of LysLysLys
   2 H2O + Lysyl-Lysyl-Lysine -> 3 L-Lysine  (cytoplasm)

6. Metabolism (Formation/Degradation) of CysLeuThr
   Cystyl-Leucyl-Threonine + 2 H2O -> L-Cysteine + L-Leucine + L-Threonine  (cytoplasm)

7. Metabolism (Formation/Degradation) of LysArgLeu
   2 H2O + H+ + Lysyl-Arginyl-Leucine -> L-Arginine + L-Leucine + L-Lysine  (cytoplasm)

8. Metabolism (Formation/Degradation) of HisLysVal
   2 H2O + Histidyl-Lysyl-Valine -> L-Histidine + L-Lysine + L-Valine  (cytoplasm)

9. Metabolism (Formation/Degradation) of HisLysIle
   2 H2O + Histidyl-Lysyl-Isoleucine -> L-Histidine + L-Isoleucine + L-Lysine  (cytoplasm)

Subsystem: Peptide metabolism